Exchange/demand reaction in an organism or community that the file does not name
Subsystem of Ecoli2011-iJO1366 (ankueken/network_reduction_by_balanced_complexes), a genome-scale metabolic model of an organism or community that the file does not name. It holds 4 reactions.
The model file names no subsystems; reactions are grouped by the subsystem or pathway that their identifiers have in BiGG, VMH, KEGG or MetaCyc, so a group may be only a fragment of its pathway.

Boundary reactions, cytosol, leaves the system: 5'-deoxyribose; S-Adenosyl-4-methylthio-2-oxobutanoate.

Boundary reactions, extracellular space, leaves the system: Iron (Fe3+).

Boundary reactions, extracellular space, enters the system: Iron (Fe3+).